One subsystem of GFM_MEintmetabat2729_SEED_model (celawson87/reverseEcology), a genome-scale metabolic model of an organism or community that the file does not name: 6 reactions and 7 genes.
The model file names no subsystems; reactions are grouped by the subsystem or pathway that their identifiers have in BiGG, VMH, KEGG or MetaCyc, so a group may be only a fragment of its pathway.

- H2O + 4-(Phosphonooxy)-threonine => 4-Hydroxy-L-threonine + H+ + Phosphate in the cytosol_0. O-Phospho-4-hydroxy-L-threonine phospho-lyase (adding water) (EC 4.2.3.1), encoded by kb|g.236111.CDS.1522 or kb|g.236111.CDS.386.
- H2O + Pyridoxamine phosphate + O2 => Pyridoxal phosphate + NH3 + H2O2 in the cytosol_0. Pyridoxamine-5'-phosphate:oxygen oxidoreductase (deaminating) (EC 1.4.3.5), encoded by kb|g.236111.CDS.543 or kb|g.236111.CDS.1454.
- D-Ribulose5-phosphate + Glyceraldehyde3-phosphate + L-Glutamine => 2 H+ + Pyridoxal phosphate + Phosphate + 3 H2O + L-Glutamate in the cytosol_0. rxn05144, encoded by kb|g.236111.CDS.1179 or kb|g.236111.CDS.1180.
- 4-(Phosphonooxy)-threonine + 2-Oxoglutarate <=> 2-Oxo-3-hydroxy-4-phosphobutanoate + L-Glutamate in the cytosol_0. O-Phospho-4-hydroxy-L-threonine:2-oxoglutarate aminotransferase (EC 2.6.1.52), encoded by kb|g.236111.CDS.200.
- O2 + Pyridoxine phosphate => Pyridoxal phosphate + H2O2 in the cytosol_0. Pyridoxine 5-phosphate:oxygen oxidoreductase (deaminating) (EC 1.4.3.5), encoded by kb|g.236111.CDS.543 or kb|g.236111.CDS.1454.
- H+ + 2-Amino-3-oxo-4-phosphonooxybutyrate => CO2 + 3-Amino-2-oxopropyl phosphate in the cytosol_0. rxn05116, encoded by unknown gene.

Subsystem: Vitamin B6 metabolism